MetaCyc:photorespiration III in an organism or community that the file does not name
Subsystem of Model Exported from COBRA Toolbox (emilpaulitz/PCM), a genome-scale metabolic model of an organism or community that the file does not name. It holds 4 reactions and 6 genes.

1. RuBisCO, EC 4.1.1.39
   O2, oxygen + Ribulose 1,5-bisphosphate + 3 rubisco carboxylation/oxygenation constraint -> 2 H+, proton + 3-Phosphoglycerate + 2-Phosphoglycolate  (chloroplast)
   Genes: (ATCol_0_1G58520 and AtCg00490) or (ATCol_0_5G36960 and AtCg00490) or (ATCol_0_5G36970 and AtCg00490)

2. 2-phosphoglycolate phosphohydrolase, EC 3.1.3.18
   H2O, water + 2-Phosphoglycolate -> Orthophosphate + Glycolate  (chloroplast)
   Genes: ATCol_0_5G35590

3. D-glycerate:NAD+ 2-oxidoreductase, EC 1.1.1.26, 1.1.1.29, 1.1.1.81
   NADH + Hydroxypyruvate -> NAD+ + Glycerate  (chloroplast)
   Note: Imported from aragem model, gpr from Uniprot

4. GCEA kinase, EC 2.7.1.31
   Adenosine 5-triphosphate + Glycerate -> Adenosine 5-diphosphate + H+, proton + 3-Phosphoglycerate  (chloroplast)
   Genes: ATCol_0_1G70790